One subsystem of Lactobacillus_apis_Hma11GF (mSoraya/microbial_interactions), a genome-scale metabolic model of Lactobacillus apis: 5 reactions and 1 gene.
The model file names no subsystems; reactions are grouped by the subsystem or pathway that their identifiers have in BiGG, VMH, KEGG or MetaCyc, so a group may be only a fragment of its pathway.

reaction | equation | compartment | EC | gene rule | PMID
Chorismate mutase | Chorismate => Prephenate | cytosol | 5.4.99.5 | - | -
Prephenate dehydratase | H+ + Prephenate => CO2 + H2O + Phenylpyruvate | cytosol | 4.2.1.91 | - | -
Phenylalanine transaminase | 2-Oxoglutarate + L-Phenylalanine <=> L-Glutamate + Phenylpyruvate | cytosol | 2.6.1.9 | WP_046306956.1 | -
Tyrosine transaminase | 2-Oxoglutarate + L-Tyrosine <=> 3-(4-Hydroxyphenyl)pyruvate + L-Glutamate | cytosol | 2.6.1.1, 2.6.1.5, 2.6.1.57 | WP_046306956.1 | -
Indole 3 pyruvate decarboxylase | H+ + Indolepyruvate <=> CO2 + Indole 3 acetaldehyde | cytosol | 4.1.1.74 | - | -

Subsystem: Tyrosine, Tryptophan, and Phenylalanine Metabolism